AGORA 1.03 Aggregatibacter aphrophilus NJ8700: Histidine metabolism
Organism: Aggregatibacter aphrophilus NJ8700
13 reactions and 12 genes.

1. ATP phosphoribosyltransferase, EC 2.4.2.17
   ATP + 5-Phospho-alpha-D-ribose 1-diphosphate => Diphosphate + 1-(5-Phosphoribosyl)-ATP  (cytosol)
   Genes: 634176.4.peg.1656 or 634176.4.peg.1663

2. phosphoribosyl-ATP pyrophosphatase, EC 3.6.1.31
   H2O + 1-(5-Phosphoribosyl)-ATP => H+ + Diphosphate + 1-(5-Phosphoribosyl)-AMP  (cytosol)
   Genes: g.2675.peg.990 and g.2675.peg.990

3. phosphoribosyl-AMP cyclohydrolase, EC 3.5.4.19
   H2O + 1-(5-Phosphoribosyl)-AMP => 1-(5-Phosphoribosyl)-5-[(5-phosphoribosylamino)methylideneamino]imidazole-4-carboxamide  (cytosol)
   Genes: g.2675.peg.990 and g.2675.peg.990

4. 1-(5-phosphoribosyl)-5-[(5-phosphoribosylamino)methylideneamino)imidazole-4-carboxamide isomerase, EC 5.3.1.16
   1-(5-Phosphoribosyl)-5-[(5-phosphoribosylamino)methylideneamino]imidazole-4-carboxamide <=> 5-[(5-phospho-1-deoxyribulos-1-ylamino)methylideneamino]-1-(5-phosphoribosyl)imidazole-4-carboxamide  (cytosol)
   Genes: g.2675.peg.102

5. Imidazole-glycerol-3-phosphate synthase, EC 2.4.2.-, 4.1.3.-, 4.3.2.
   L-glutamine + 5-[(5-phospho-1-deoxyribulos-1-ylamino)methylideneamino]-1-(5-phosphoribosyl)imidazole-4-carboxamide => 5-Amino-1-(5-Phospho-D-ribosyl)imidazole-4-carboxamide + D-erythro-1-(Imidazol-4-yl)glycerol 3-phosphate + L-glutamate(1-) + H+  (cytosol)
   Genes: 634176.4.peg.1658

6. imidazoleglycerol-phosphate dehydratase, EC 4.2.1.19
   D-erythro-1-(Imidazol-4-yl)glycerol 3-phosphate => H2O + 3-(Imidazol-4-yl)-2-oxopropyl phosphate  (cytosol)
   Genes: 634176.4.peg.1660

7. Histidinol-phosphate aminotransferase (EC 2.6.1.9)
   2-Oxoglutarate + L-Histidinol phosphate <=> L-glutamate(1-) + 3-(Imidazol-4-yl)-2-oxopropyl phosphate  (cytosol)
   Genes: 634176.4.peg.1661

8. formimidoylglutamase, EC 3.5.3.8
   N-Formimidoyl-L-glutamate + H2O + H+ => Formamide + L-glutamate(1-)  (cytosol)
   Genes: g.2675.peg.643

9. histidinol-phosphatase, EC 3.1.3.15
   H2O + L-Histidinol phosphate => L-Histidinol + phosphate  (cytosol)
   Genes: 634176.4.peg.1660

10. histidinol dehydrogenase, EC 1.1.1.23
   H2O + L-Histidinol + 2 NAD+ => 3 H+ + L-histidine + 2 NADH  (cytosol)
   Genes: 634176.4.peg.1653 or 634176.4.peg.1662

11. Histidine Decarboxylase, EC 4.1.1.22, 4.1.1.28
   H+ + L-histidine => CO2 + histamium  (cytosol)
   Genes: g.2675.peg.2158

12. L-histidinol:NAD+ oxidoreductase
   L-Histidinol + NAD+ <=> H+ + L-Histidinal + NADH  (cytosol)
   Genes: g.2675.peg.332 or g.2675.peg.332

13. L-histidinal:NAD+ oxidoreductase
   H2O + L-Histidinal + NAD+ => 2 H+ + L-histidine + NADH  (cytosol)
   Genes: g.2675.peg.332 or g.2675.peg.332

Genes: 634176.4.peg.1656, 634176.4.peg.1663, g.2675.peg.643, g.2675.peg.2158, 634176.4.peg.1653, 634176.4.peg.1662, g.2675.peg.332, 634176.4.peg.1660, 634176.4.peg.1661, 634176.4.peg.1658, g.2675.peg.990, g.2675.peg.102